One subsystem of AGORA2 Bacteroides ovatus 3 8 47FAA, a genome-scale metabolic model of Bacteroides ovatus 3 8 47FAA, version 2.01: 37 reactions and 27 genes.

- 5-Aminoimidazole + CO2 ⇌ 4-Amino-5-imidazolecarboxylic acid + H+ in the cytosol. 5-Amino-4-imidazole carboxylate synthase, encoded by WP_004303454.1.
- Aldophosphamide + H+ + NADH ⇌ Alcophosphamide + NAD+ in the cytosol. alcophosphamide:NAD+ oxidoreductase, encoded by HMPREF1017_RS12635 or Bovatus_RS05935.
- H2O + NAD+ + o-Formylbenzoic acid ⇌ 2 H+ + NADH + Phthalate in the cytosol. 2-carboxybenzaldehyde dehydrogenase, encoded by Bovatus_RS18350 or HMPREF1017_RS11245.
- Cyclohexylamine + H2O + O2 → Cyclohexanone + Hydrogen peroxide + Ammonium in the cytosol. Cyclohexylamine:oxygen oxidoreductase (deaminating), encoded by nadB or HMPREF1017_RS22285.
- 2-Hydroxymuconate semialdehyde + CO2 ⇌ 3-Carboxy-2-hydroxymuconate semialdehyde + H+ in the cytosol. 3-Carboxy-2-hydroxymuconate semialdehyde decarboxylase, encoded by WP_004303454.1.
- Bis(4-chlorophenyl)methane + CO2 ⇌ Bis(4-chlorophenyl)acetate + H+ in the cytosol. Bis(4-chlorophenyl)methane carboxylase, encoded by WP_004303454.1.
- cis-3-Chloro-2-propene-1-ol + NAD+ ⇌ cis-3-Chloroallyl aldehyde + H+ + NADH in the cytosol. cis-3-Chloro-2-propene-1-ol:NAD+ oxidoreductase, encoded by Bovatus_RS05935 or HMPREF1017_RS12635.
- Cyclopropylmelamine + H2O + H+ ⇌ N-Cyclopropylammeline + Ammonium in the cytosol. Cyromazine hydrolase, encoded by HMPREF1017_RS13515.
- N-Cyclopropylammeline + H2O + H+ ⇌ N-Cyclopropylammelide + Ammonium in the cytosol. N-Cyclopropylammeline Hydrolase, encoded by HMPREF1017_RS13515.
- N-Cyclopropylammelide + H2O + H+ ⇌ Cyanuric acid + Cyclopropylamine in the cytosol. N-Cyclopropylammelide Hydrolase, encoded by HMPREF1017_RS13515.
- Dichloromethane + H2O ⇌ 2 Hydrochloric Acid + formaldehyde in the cytosol. Dichloromethane chloride-lyase (chloride-hydrolysing), encoded by WP_004305204.1.
- formaldehyde + Mycothiol + NAD+ ⇌ H+ + NADH + S-Formylmycothiol in the cytosol. formaldehyde:NAD+ oxidoreductase (mycothiol-formylating), encoded by Bovatus_RS18350 or HMPREF1017_RS11245.
- 5,6-Dihydro-5-fluorouracil + H2O ⇌ alpha-Fluoro-beta-ureidopropionic acid + H+ in the cytosol. 5,6-dihydro-5-fluorouracil amidohydrolase, encoded by HMPREF1017_RS12370.
- 5-Deoxy-5-fluorocytidine + H2O + H+ ⇌ 5-Deoxy-5-fluorouridine + Ammonium in the cytosol. 5-deoxy-5-fluorocytidine aminohydrolase, encoded by HMPREF1017_RS14750.
- 5-Fluorodeoxyuridine + ATP ⇌ 5-Fluorodeoxyuridine monophosphate + ADP in the cytosol. ATP:5-fluorodeoxyuridine 5-phosphotransferase, encoded by cysC.
- 5-Fluorouridine + ATP ⇌ 5-Fluorouridine monophosphate + ADP in the cytosol. ATP:5-fluorouridine 5-phosphotransferase, encoded by HMPREF1017_RS17545.
- 5-Fluorouracil + H+ + 5-Phospho-alpha-D-ribose 1-diphosphate ⇌ 5-Fluorouridine monophosphate + Diphosphate in the cytosol. 5-fluorouridine monophosphate:diphosphate phospho-alpha-D-ribosyl-transferase, encoded by HMPREF1017_RS09020 or WP_004303690.1 or WP_004302413.1 or HMPREF1017_RS18270 or WP_004305620.1.
- ATP + Guanidinoethyl methyl phosphate ⇌ ADP + H+ + N-Phosphoguanidinoethyl methyl phosphate in the cytosol. ATP:guanidinoethyyl-methyl-phosphate phosphotransferase, encoded by HMPREF1017_RS03855 or HMPREF1017_RS18155.
- H+ + 2-Hydroxy-1,3-benzenedicarboxylic acid ⇌ CO2 + Salicylic acid, o-Hydroxybenzoic acid in the cytosol. 2-Hydroxyisophthalate Decarboxylase, encoded by WP_004303454.1.
- Chloral Hydrate + H+ + NADH → Trichloroethanol + H2O + NAD+ in the cytosol. Trichloroethanol:NAD+ Oxidoreductase (EC 1.1.1.1), encoded by HMPREF1017_RS12635 or Bovatus_RS05935.
- 2-Hydroxy-4-hydroxymethyl-benzaldehyde + H2O + NAD+ ⇌ 4-Hydroxymethylsalicylate + 2 H+ + NADH in the cytosol. 4-Hydroxymethylsalicylaldehyde: NAD+ Oxidoreductase, encoded by HMPREF1017_RS11245 or Bovatus_RS18350.
- 1-Hydroxy-2-naphthaldehyde + H2O + NAD+ ⇌ 1-Hydroxy-2-naphthoate + 2 H+ + NADH in the cytosol. 1-Hydroxy-2-naphthaldehyde: NAD+ Oxidoreductase, encoded by HMPREF1017_RS11245 or Bovatus_RS18350.
- 4-Hydroxy-5-phenyltetrahydro-1,3-oxazin-2-one + NAD+ ⇌ 5-Phenyl-1,3-oxazinane-2,4-dione + H+ + NADH in the cytosol. 4-hydroxy-5-phenyltetrahydro-1,3-oxazin-2-one:NAD+ oxidoreductase, encoded by HMPREF1017_RS12635 or Bovatus_RS05935.
- ATP + Deoxy-5-methylcytidylate ⇌ 5-Methyldeoxycytidine diphosphate + ADP in the cytosol. ATP:5-methyldeoxycytidine-5-phosphate phosphotransferase, encoded by WP_004306551.1.
- H2O + 2-Hydroxy-3-methylbenzaldehyde + NAD+ ⇌ 3-Methylsalicylate + 2 H+ + NADH in the cytosol. 3-Methylsalicylaldehyde: NAD+ Oxidoreductase, encoded by Bovatus_RS18350 or HMPREF1017_RS11245.
- Thiopurine + 2 H2O + 2 O2 → 6-Thiourate + 2 Hydrogen peroxide in the cytosol. 6-mercaptopurin:oxygen oxidoreductase, encoded by nrdD.
- 1-Naphthaldehyde + H2O + NAD+ ⇌ alpha-Naphthoic acid + 2 H+ + NADH in the cytosol. 1-Naphthaldehyde: NAD+ Oxidoreductase, encoded by Bovatus_RS18350 or HMPREF1017_RS11245.
- 2-Naphthaldehyde + H2O + NAD+ ⇌ beta-Naphthoic acid + 2 H+ + NADH in the cytosol. 2-Naphthaldehyde: NAD+ Oxidoreductase, encoded by HMPREF1017_RS11245 or Bovatus_RS18350.
- H2O + Penicillin ⇌ H+ + Penicilloic acid in the cytosol. Penicillin hydrolase, encoded by HMPREF1017_RS12370.
- H2O + Penicillin G → Benzylpenicilloic acid + H+ in the cytosol. Penicillin G Hydrolase, encoded by HMPREF1017_RS12370.
- H2O + Paraoxon ⇌ 4-nitrophenolate + Diethylphosphoric acid + H+ in the cytosol. Paraoxon Hydrolase, encoded by WP_004306877.1 or HMPREF1017_RS03945.
- H2O + Parathion ⇌ 4-nitrophenolate + Diethylthiophosphoric acid + H+ in the cytosol. Parathion Hydrolase, encoded by HMPREF1017_RS03945 or WP_004306877.1.
- 2-Phenyl-1,3-propanediol monocarbamate + NAD+ ⇌ 3-Carbamoyl-2-phenylpropionaldehyde + H+ + NADH in the cytosol. 2-phenyl-1,3-propanediol monocarbamate:NAD+ oxidoreductase, encoded by Bovatus_RS05935 or HMPREF1017_RS12635.
- H2O + Triacetate lactone ⇌ Triacetate in the cytosol. Triacetolactone lactonohydrolase, encoded by HMPREF1017_RS03465.
- NAD+ + trans-3-Chloro-2-propene-1-ol ⇌ H+ + NADH + trans-3-Chloroallyl aldehyde in the cytosol. trans-3-Chloro-2-propene-1-ol:NAD+ oxidoreductase, encoded by Bovatus_RS05935 or HMPREF1017_RS12635.
- 6-Thioinosine 5-monophosphate + H2O + NAD+ ⇌ 6-Thioxanthine 5-monophosphate + H+ + NADH in the cytosol. 6-thioinosine 5-monophosphate:NAD+ oxidoreductase, encoded by guaB.
- ATP + Viomycin ⇌ ADP + H+ + O-Phosphoviomycin in the cytosol. ATP:viomycin O-phosphotransferase, encoded by Bovatus_RS10120.

Subsystem: Xenobiotics metabolism